AGORA2 Helicobacter pylori UM034: Nucleotide sugar metabolism
Organism: Helicobacter pylori UM034
4 reactions and 2 genes.
Reactions are grouped by the subsystem they have in other AGORA2 strains.

1. GTP:alpha-D-glucose-1-phosphate guanylyltransferase
   D-Glucose 1-phosphate + GTP + H+ → GDP-glucose + Diphosphate  (cytoplasm)
   Genes: H267_RS0102840

2. Glucose-1-Phosphate Thymidylyltransferase, EC 2.7.7.24
   dTTP + D-Glucose 1-phosphate + H+ → dTDP-glucose(2-) + Diphosphate  (cytoplasm)

3. DTDPglucose 4, 6-Dehydratase, EC 4.2.1.46
   dTDP-glucose(2-) → dTDP-4-dehydro-6-deoxy-alpha-D-glucose(2-) + H2O  (cytoplasm)

4. UDP-4-amino-4-deoxy-L-arabinose--oxoglutarate aminotransferase
   L-glutamate + UDP-4-ketopentose ⇌ 2-Oxoglutarate + UDP-4-amino-4-deoxy-L-arabinose  (cytoplasm)
   Genes: WP_024117153.1